# Neomycin, kanamycin and gentamicin biosynthesis - Leishmania sp. Ghana 2012 LV757
KEGG pathway leis00524
Organism: Leishmania sp. Ghana 2012 LV757 (Eukaryotes > Protists > Euglenozoa > Kinetoplasts)
Projected from a reference pathway through KEGG orthologs, so not all of it need apply to this organism.
Class: Metabolism > Biosynthesis of other secondary metabolites

Reactions:
* D-Glucose => D-Glucose 6-phosphate. ATP + D-Glucose <=> ADP + D-Glucose 6-phosphate (R00299, EC 2.7.1.2). Catalysed by glucokinase: GH5_00248 (94175898), GH5_00249 (94175899).
